EMBL GEMs Bifidobacterium thermophilum RBL67: Anaplerotic Reactions
Organism: Bifidobacterium thermophilum RBL67
3 reactions and 3 genes.
The model file names no subsystems; reactions are grouped by the subsystem or pathway that their identifiers have in BiGG, VMH, KEGG or MetaCyc, so a group may be only a fragment of its pathway.

reaction | equation | compartment | EC | gene rule | PMID
Inorganic diphosphatase | H2O + Diphosphate → H+ + 2 Phosphate | cytosol | 3.6.1.1 | WP_015450351.1 or CQR48_RS07725 [WP_015451087_1] | -
Inorganic triphosphatase | H2O + Inorganic triphosphate → H+ + Phosphate + Diphosphate | cytosol | 3.6.1.25 | WP_015450351.1 | -
Phosphoenolpyruvate carboxylase | CO2 + H2O + Phosphoenolpyruvate → H+ + Oxaloacetate + Phosphate | cytosol | 4.1.1.31 | WP_015449557.1 | -